Path2Models BMID000000140420: Benzoxazinoid biosynthesis
Organism: Hirschia baltica (strain ATCC 49814 / DSM 5838 / IFAM 1418)
1 reaction and 3 genes.
The model assigns no subsystems; reactions are grouped by the KEGG pathway of their KEGG reaction, so a group may be only a fragment of its pathway. Arrows are two-way because the pipeline did not curate directions.

1. (1S,2R)-1-C-(indol-3-yl)glycerol 3-phosphate D-glyceraldehyde-3-phosphate-lyase (MNXR5141_i), EC 4.1.2.8, 4.2.1.20
   indole + D-glyceraldehyde 3-phosphate ⇌ (1S,2R)-1-C-(indol-3-yl)glycerol 3-phosphate(2-)  (intracellular)
   Genes: Hbal_2344 or MetaCyc_GHMV_2389_MONOMER or MetaCyc_GHMV_2387_MONOMER